Biosynthesis of amino acids - Oceanisphaera profunda
KEGG pathway opf01230
Organism: Oceanisphaera profunda (Prokaryotes > Bacteria > other Gammaproteobacteria > Oceanisphaera)
Genes are placed on KEGG's reference pathway by orthology. The organism may not use every step.
Class: Pathway map

This map presents a modular architecture of the biosynthesis pathways of twenty amino acids, which may be viewed as consisting of the core part and its extensions. The core part is the KEGG module for conversion of three-carbon compounds from glyceraldehyde-3P to pyruvate, together with the pathways around serine and glycine. This KEGG module is the most conserved one in the KEGG MODULE database and is found in almost all the completely sequenced genomes. The extensions are the pathways containing the reaction modules RM001, RM033, RM032, and RM002 for biosynthesis of branched-chain amino acids (left) and basic amino acids (bottom), and the pathways for biosynthesis of histidine and aromatic amino acids (top right). It is interesting to note that the so-called essential amino acids that cannot be synthesized in human and other organisms generally appear in these extensions. Furthermore, the bottom extension of basic amino acids appears to be most divergent containing multiple pathways for lysine biosynthesis and multiple gene sets for arginine biosynthesis.

Valine/isoleucine biosynthesis, pyruvate => valine / 2-oxobutanoate => isoleucine (module M00019, complete in this genome)
Step 1: Pyruvate => (S)-2-Acetolactate. (S)-2-Acetolactate + CO2 <=> 2 Pyruvate (R00226, EC 2.2.1.6). Catalysed by acetolactate synthase I/II/III large subunit: CBP31_05520, CBP31_07650; acetolactate synthase I/III small subunit: CBP31_05515; acetolactate synthase II small subunit: CBP31_07655.
Step 2: (S)-2-Acetolactate <=> 3-Hydroxy-3-methyl-2-oxobutanoic acid (R05071, EC 1.1.1.86). Catalysed by ketol-acid reductoisomerase: CBP31_09060.
Step 3: 3-Hydroxy-3-methyl-2-oxobutanoic acid => (R)-2,3-Dihydroxy-3-methylbutanoate. (R)-2,3-Dihydroxy-3-methylbutanoate + NADP+ <=> 3-Hydroxy-3-methyl-2-oxobutanoic acid + NADPH + H+ (R04440, EC 1.1.1.86). Catalysed by ketol-acid reductoisomerase: CBP31_09060.
  Alternative to steps 2-3: (S)-2-Acetolactate => (R)-2,3-Dihydroxy-3-methylbutanoate. (R)-2,3-Dihydroxy-3-methylbutanoate + NADP+ <=> (S)-2-Acetolactate + NADPH + H+ (R04439, EC 1.1.1.86). Catalysed by ketol-acid reductoisomerase: CBP31_09060.
Step 4: (R)-2,3-Dihydroxy-3-methylbutanoate => 3-Methyl-2-oxobutanoic acid. (R)-2,3-Dihydroxy-3-methylbutanoate <=> 3-Methyl-2-oxobutanoic acid + H2O (R04441, EC 4.2.1.9). Catalysed by dihydroxy-acid dehydratase: CBP31_07160, CBP31_07660.
Step 5: 3-Methyl-2-oxobutanoic acid <=> L-Valine. L-Valine + 2-Oxoglutarate <=> 3-Methyl-2-oxobutanoic acid + L-Glutamate (R01214, EC 2.6.1.42). Catalysed by branched-chain amino acid aminotransferase: CBP31_07310.
Step 6: New starting compound: 2-Oxobutanoate => (S)-2-Aceto-2-hydroxybutanoate. Pyruvate + 2-Oxobutanoate <=> (S)-2-Aceto-2-hydroxybutanoate + CO2 (R08648, EC 2.2.1.6). Catalysed by acetolactate synthase I/II/III large subunit: CBP31_05520, CBP31_07650; acetolactate synthase I/III small subunit: CBP31_05515; acetolactate synthase II small subunit: CBP31_07655.
Step 7: (S)-2-Aceto-2-hydroxybutanoate <=> (R)-3-Hydroxy-3-methyl-2-oxopentanoate (R05069, EC 1.1.1.86). Catalysed by ketol-acid reductoisomerase: CBP31_09060.
Step 8: (R)-3-Hydroxy-3-methyl-2-oxopentanoate => (R)-2,3-Dihydroxy-3-methylpentanoate. (R)-2,3-Dihydroxy-3-methylpentanoate + NADP+ <=> (R)-3-Hydroxy-3-methyl-2-oxopentanoate + NADPH + H+ (R05068, EC 1.1.1.86). Catalysed by ketol-acid reductoisomerase: CBP31_09060.
Step 9: (R)-2,3-Dihydroxy-3-methylpentanoate => (S)-3-Methyl-2-oxopentanoic acid. (R)-2,3-Dihydroxy-3-methylpentanoate <=> (S)-3-Methyl-2-oxopentanoic acid + H2O (R05070, EC 4.2.1.9). Catalysed by dihydroxy-acid dehydratase: CBP31_07160, CBP31_07660.
Step 10: (S)-3-Methyl-2-oxopentanoic acid <=> L-Isoleucine. L-Isoleucine + 2-Oxoglutarate <=> (S)-3-Methyl-2-oxopentanoic acid + L-Glutamate (R02199, EC 2.6.1.42). Catalysed by branched-chain amino acid aminotransferase: CBP31_07310.

Methionine biosynthesis, aspartate => homoserine => methionine (module M00017, complete in this genome)
Step 1: L-Aspartate => 4-Phospho-L-aspartate. ATP + L-Aspartate <=> ADP + 4-Phospho-L-aspartate (R00480, EC 2.7.2.4). Catalysed by aspartate kinase: CBP31_00690, CBP31_01700; bifunctional aspartokinase / homoserine dehydrogenase 2: CBP31_08675.
Step 2: 4-Phospho-L-aspartate => L-Aspartate 4-semialdehyde. L-Aspartate 4-semialdehyde + Orthophosphate + NADP+ <=> 4-Phospho-L-aspartate + NADPH + H+ (R02291, EC 1.2.1.11). Catalysed by aspartate-semialdehyde dehydrogenase: CBP31_04020.
Step 3: L-Aspartate 4-semialdehyde => L-Homoserine. L-Homoserine + NAD+ <=> L-Aspartate 4-semialdehyde + NADH + H+ (R01773, EC 1.1.1.3). Catalysed by bifunctional aspartokinase / homoserine dehydrogenase 2: CBP31_08675. Alternatively: L-Homoserine + NADP+ <=> L-Aspartate 4-semialdehyde + NADPH + H+ (R01775, EC 1.1.1.3). Catalysed by bifunctional aspartokinase / homoserine dehydrogenase 2: CBP31_08675.
Step 4: L-Homoserine => O-Succinyl-L-homoserine. Succinyl-CoA + L-Homoserine <=> CoA + O-Succinyl-L-homoserine (R01777, EC 2.3.1.46). Catalysed by homoserine O-succinyltransferase/O-acetyltransferase: CBP31_09440.
Step 5: O-Succinyl-L-homoserine => L-Cystathionine. O-Succinyl-L-homoserine + L-Cysteine <=> L-Cystathionine + Succinate (R03260, EC 2.5.1.48). Catalysed by cystathionine gamma-synthase: CBP31_08670.
Step 6: From the product of step 3: L-Homoserine => O-Phospho-L-homoserine. ATP + L-Homoserine <=> ADP + O-Phospho-L-homoserine (R01771, EC 2.7.1.39). Catalysed by homoserine kinase: CBP31_03520.
Step 7: O-Phospho-L-homoserine => L-Cystathionine. Reaction R13363. No gene is listed for this step.
Step 8: L-Cystathionine => L-Homocysteine. L-Cystathionine + H2O <=> L-Homocysteine + Ammonia + Pyruvate (R01286, EC 4.4.1.13). Catalysed by cysteine-S-conjugate beta-lyase: CBP31_01730.
Step 9: L-Homocysteine => L-Methionine. 5-Methyltetrahydrofolate + L-Homocysteine <=> Tetrahydrofolate + L-Methionine (R00946, EC 2.1.1.13). Catalysed by 5-methyltetrahydrofolate--homocysteine methyltransferase: CBP31_09450. Alternatively: 5-Methyltetrahydropteroyltri-L-glutamate + L-Homocysteine <=> Tetrahydropteroyltri-L-glutamate + L-Methionine (R04405, EC 2.1.1.14). Catalysed by 5-methyltetrahydropteroyltriglutamate--homocysteine methyltransferase: CBP31_05210.

Histidine biosynthesis, PRPP => histidine (module M00026, complete in this genome)
Step 1: 5-Phospho-alpha-D-ribose 1-diphosphate => 1-(5-Phospho-D-ribosyl)-ATP. 1-(5-Phospho-D-ribosyl)-ATP + Diphosphate <=> ATP + 5-Phospho-alpha-D-ribose 1-diphosphate (R01071, EC 2.4.2.17). Catalysed by ATP phosphoribosyltransferase: CBP31_00310.
Step 2: 1-(5-Phospho-D-ribosyl)-ATP => Phosphoribosyl-AMP. 1-(5-Phospho-D-ribosyl)-ATP + H2O <=> Phosphoribosyl-AMP + Diphosphate (R04035, EC 3.6.1.31). Catalysed by phosphoribosyl-AMP cyclohydrolase / phosphoribosyl-ATP pyrophosphohydrolase: CBP31_00355.
Step 3: Phosphoribosyl-AMP => 5-(5-Phospho-D-ribosylaminoformimino)-1-(5-phosphoribosyl)-imidazole-4-carboxamide. Phosphoribosyl-AMP + H2O <=> 5-(5-Phospho-D-ribosylaminoformimino)-1-(5-phosphoribosyl)-imidazole-4-carboxamide (R04037, EC 3.5.4.19). Catalysed by phosphoribosyl-AMP cyclohydrolase / phosphoribosyl-ATP pyrophosphohydrolase: CBP31_00355.
Step 4: 5-(5-Phospho-D-ribosylaminoformimino)-1-(5-phosphoribosyl)-imidazole-4-carboxamide <=> N-(5'-Phospho-D-1'-ribulosylformimino)-5-amino-1-(5''-phospho-D-ribosyl)-4-imidazolecarboxamide (R04640, EC 5.3.1.16). Catalysed by phosphoribosylformimino-5-aminoimidazole carboxamide ribotide isomerase: CBP31_00335.
Step 5: N-(5'-Phospho-D-1'-ribulosylformimino)-5-amino-1-(5''-phospho-D-ribosyl)-4-imidazolecarboxamide => D-erythro-1-(Imidazol-4-yl)glycerol 3-phosphate. N-(5'-Phospho-D-1'-ribulosylformimino)-5-amino-1-(5''-phospho-D-ribosyl)-4-imidazolecarboxamide + L-Glutamine <=> D-erythro-1-(Imidazol-4-yl)glycerol 3-phosphate + 1-(5'-Phosphoribosyl)-5-amino-4-imidazolecarboxamide + L-Glutamate (R04558, EC 4.3.2.10). Catalysed by imidazole glycerol-phosphate synthase subunit HisF: CBP31_00350; imidazole glycerol-phosphate synthase subunit HisH: CBP31_00330.
Step 6: D-erythro-1-(Imidazol-4-yl)glycerol 3-phosphate => 3-(Imidazol-4-yl)-2-oxopropyl phosphate. D-erythro-1-(Imidazol-4-yl)glycerol 3-phosphate <=> 3-(Imidazol-4-yl)-2-oxopropyl phosphate + H2O (R03457, EC 4.2.1.19). Catalysed by imidazoleglycerol-phosphate dehydratase / histidinol-phosphatase: CBP31_00325.
Step 7: 3-(Imidazol-4-yl)-2-oxopropyl phosphate => L-Histidinol phosphate. L-Histidinol phosphate + 2-Oxoglutarate <=> 3-(Imidazol-4-yl)-2-oxopropyl phosphate + L-Glutamate (R03243, EC 2.6.1.9). Catalysed by histidinol-phosphate aminotransferase: CBP31_00320, CBP31_01870.
Step 8: L-Histidinol phosphate => L-Histidinol. L-Histidinol phosphate + H2O <=> L-Histidinol + Orthophosphate (R03013, EC 3.1.3.15). Catalysed by imidazoleglycerol-phosphate dehydratase / histidinol-phosphatase: CBP31_00325; histidinol-phosphatase: CBP31_14025.
Step 9: L-Histidinol => L-Histidinal. L-Histidinol + NAD+ <=> L-Histidinal + NADH + H+ (R03012, EC 1.1.1.23). Catalysed by histidinol dehydrogenase: CBP31_00315.
Step 10: L-Histidinal => L-Histidine. L-Histidinal + H2O + NAD+ <=> L-Histidine + NADH + H+ (R01163, EC 1.1.1.23). Catalysed by histidinol dehydrogenase: CBP31_00315.

Lysine biosynthesis, DAP dehydrogenase pathway, aspartate => lysine (module M00526, complete in this genome)
Step 1: L-Aspartate => 4-Phospho-L-aspartate. Reaction R00480 (CBP31_00690, CBP31_01700, CBP31_08675), as in step 1 of module M00017.
Step 2: 4-Phospho-L-aspartate => L-Aspartate 4-semialdehyde. Reaction R02291 (CBP31_04020), as in step 2 of module M00017.
Step 3: L-Aspartate 4-semialdehyde => (2S,4S)-4-Hydroxy-2,3,4,5-tetrahydrodipicolinate. L-Aspartate 4-semialdehyde + Pyruvate <=> (2S,4S)-4-Hydroxy-2,3,4,5-tetrahydrodipicolinate + H2O (R10147, EC 4.3.3.7). Catalysed by 4-hydroxy-tetrahydrodipicolinate synthase: CBP31_07880, CBP31_09970.
Step 4: (2S,4S)-4-Hydroxy-2,3,4,5-tetrahydrodipicolinate => 2,3,4,5-Tetrahydrodipicolinate. 2,3,4,5-Tetrahydrodipicolinate + NAD+ + H2O <=> (2S,4S)-4-Hydroxy-2,3,4,5-tetrahydrodipicolinate + NADH + H+ (R04198, EC 1.17.1.8). Catalysed by 4-hydroxy-tetrahydrodipicolinate reductase: CBP31_13745. Alternatively: 2,3,4,5-Tetrahydrodipicolinate + NADP+ + H2O <=> (2S,4S)-4-Hydroxy-2,3,4,5-tetrahydrodipicolinate + NADPH + H+ (R04199, EC 1.17.1.8). Catalysed by 4-hydroxy-tetrahydrodipicolinate reductase: CBP31_13745.
Step 5: 2,3,4,5-Tetrahydrodipicolinate => L-2-Amino-6-oxoheptanedioate. L-2-Amino-6-oxoheptanedioate <=> 2,3,4,5-Tetrahydrodipicolinate + H2O (R04336). Non-enzymatic.
Step 6: L-2-Amino-6-oxoheptanedioate => meso-2,6-Diaminoheptanedioate. meso-2,6-Diaminoheptanedioate + NADP+ + H2O <=> L-2-Amino-6-oxoheptanedioate + Ammonia + NADPH + H+ (R02755, EC 1.4.1.16). Catalysed by diaminopimelate dehydrogenase: CBP31_13355.
Step 7: meso-2,6-Diaminoheptanedioate => L-Lysine. meso-2,6-Diaminoheptanedioate <=> L-Lysine + CO2 (R00451, EC 4.1.1.20). Catalysed by diaminopimelate decarboxylase: CBP31_00905, CBP31_07710.

Shikimate pathway, phosphoenolpyruvate + erythrose-4P => chorismate (module M00022, complete in this genome)
Step 1: Phosphoenolpyruvate + D-Erythrose 4-phosphate => 2-Dehydro-3-deoxy-D-arabino-heptonate 7-phosphate. Phosphoenolpyruvate + D-Erythrose 4-phosphate + H2O <=> 2-Dehydro-3-deoxy-D-arabino-heptonate 7-phosphate + Orthophosphate (R01826, EC 2.5.1.54). Catalysed by 3-deoxy-7-phosphoheptulonate synthase: CBP31_12100, CBP31_12920, CBP31_14430.
Step 2: 2-Dehydro-3-deoxy-D-arabino-heptonate 7-phosphate => 3-Dehydroquinate. 2-Dehydro-3-deoxy-D-arabino-heptonate 7-phosphate <=> 3-Dehydroquinate + Orthophosphate (R03083, EC 4.2.3.4). Catalysed by 3-dehydroquinate synthase: CBP31_04380.
Step 3: 3-Dehydroquinate => 3-Dehydroshikimate. 3-Dehydroquinate <=> 3-Dehydroshikimate + H2O (R03084, EC 4.2.1.10). Catalysed by 3-dehydroquinate dehydratase II: CBP31_11715.
Step 4: 3-Dehydroshikimate => Shikimate. Shikimate + NADP+ <=> 3-Dehydroshikimate + NADPH + H+ (R02413, EC 1.1.1.25). Catalysed by shikimate dehydrogenase: CBP31_09390.
Step 5: Shikimate => Shikimate 3-phosphate. ATP + Shikimate <=> ADP + Shikimate 3-phosphate (R02412, EC 2.7.1.71). Catalysed by shikimate kinase: CBP31_04385.
Step 6: Shikimate 3-phosphate => 5-O-(1-Carboxyvinyl)-3-phosphoshikimate. Phosphoenolpyruvate + Shikimate 3-phosphate <=> Orthophosphate + 5-O-(1-Carboxyvinyl)-3-phosphoshikimate (R03460, EC 2.5.1.19). Catalysed by 3-phosphoshikimate 1-carboxyvinyltransferase: CBP31_01865.
Step 7: 5-O-(1-Carboxyvinyl)-3-phosphoshikimate => Chorismate. 5-O-(1-Carboxyvinyl)-3-phosphoshikimate <=> Chorismate + Orthophosphate (R01714, EC 4.2.3.5). Catalysed by chorismate synthase: CBP31_14660.

Tryptophan biosynthesis, chorismate => tryptophan (module M00023, complete in this genome)
Step 1: Chorismate => Anthranilate. Chorismate + Ammonia <=> Anthranilate + Pyruvate + H2O (R00985, EC 4.1.3.27). Catalysed by anthranilate synthase component I: CBP31_02975; anthranilate synthase/phosphoribosyltransferase: CBP31_02980. Alternatively: Chorismate + L-Glutamine <=> Anthranilate + Pyruvate + L-Glutamate (R00986, EC 4.1.3.27). Catalysed by anthranilate synthase component I: CBP31_02975; anthranilate synthase/phosphoribosyltransferase: CBP31_02980.
Step 2: Anthranilate => N-(5-Phospho-D-ribosyl)anthranilate. N-(5-Phospho-D-ribosyl)anthranilate + Diphosphate <=> Anthranilate + 5-Phospho-alpha-D-ribose 1-diphosphate (R01073, EC 2.4.2.18). Catalysed by anthranilate synthase/phosphoribosyltransferase: CBP31_02980.
Step 3: N-(5-Phospho-D-ribosyl)anthranilate <=> 1-(2-Carboxyphenylamino)-1-deoxy-D-ribulose 5-phosphate (R03509, EC 5.3.1.24). Catalysed by indole-3-glycerol phosphate synthase / phosphoribosylanthranilate isomerase: CBP31_02985.
Step 4: 1-(2-Carboxyphenylamino)-1-deoxy-D-ribulose 5-phosphate => Indoleglycerol phosphate. 1-(2-Carboxyphenylamino)-1-deoxy-D-ribulose 5-phosphate <=> Indoleglycerol phosphate + CO2 + H2O (R03508, EC 4.1.1.48). Catalysed by indole-3-glycerol phosphate synthase / phosphoribosylanthranilate isomerase: CBP31_02985.
Step 5: Indoleglycerol phosphate => L-Tryptophan. L-Serine + Indoleglycerol phosphate <=> L-Tryptophan + D-Glyceraldehyde 3-phosphate + H2O (R02722, EC 4.2.1.20). Catalysed by tryptophan synthase alpha chain: CBP31_02995; tryptophan synthase beta chain: CBP31_02990.

Glycolysis, core module involving three-carbon compounds (module M00002, complete in this genome)
Step 1: Glycerone phosphate <=> D-Glyceraldehyde 3-phosphate. D-Glyceraldehyde 3-phosphate <=> Glycerone phosphate (R01015, EC 5.3.1.1). Catalysed by triosephosphate isomerase (TIM): CBP31_01060.
Step 2: D-Glyceraldehyde 3-phosphate <=> 3-Phospho-D-glyceroyl phosphate. D-Glyceraldehyde 3-phosphate + Orthophosphate + NAD+ <=> 3-Phospho-D-glyceroyl phosphate + NADH + H+ (R01061, EC 1.2.1.12). Catalysed by glyceraldehyde 3-phosphate dehydrogenase (phosphorylating): CBP31_13630, CBP31_13640.
Step 3: 3-Phospho-D-glyceroyl phosphate <=> 3-Phospho-D-glycerate. ATP + 3-Phospho-D-glycerate <=> ADP + 3-Phospho-D-glyceroyl phosphate (R01512, EC 2.7.2.3). Catalysed by phosphoglycerate kinase: CBP31_02715.
Step 4: 3-Phospho-D-glycerate <=> 2-Phospho-D-glycerate. 2-Phospho-D-glycerate <=> 3-Phospho-D-glycerate (R01518, EC 5.4.2.12). Catalysed by 2,3-bisphosphoglycerate-independent phosphoglycerate mutase: CBP31_06265.
Step 5: 2-Phospho-D-glycerate <=> Phosphoenolpyruvate. 2-Phospho-D-glycerate <=> Phosphoenolpyruvate + H2O (R00658, EC 4.2.1.11). Catalysed by enolase 1/2/3: CBP31_04605.
Step 6: Phosphoenolpyruvate => Pyruvate. ATP + Pyruvate <=> ADP + Phosphoenolpyruvate (R00200, EC 2.7.1.40). Catalysed by pyruvate kinase: CBP31_01335.

Ornithine biosynthesis, glutamate => ornithine (module M00028, complete in this genome)
Step 1: L-Glutamate => N-Acetyl-L-glutamate. Acetyl-CoA + L-Glutamate <=> CoA + N-Acetyl-L-glutamate (R00259, EC 2.3.1.1). Catalysed by argininosuccinate lyase / amino-acid N-acetyltransferase: CBP31_08800; amino-acid N-acetyltransferase: CBP31_01695.
Step 2: N-Acetyl-L-glutamate => N-Acetyl-L-glutamate 5-phosphate. ATP + N-Acetyl-L-glutamate <=> ADP + N-Acetyl-L-glutamate 5-phosphate (R02649, EC 2.7.2.8). Catalysed by acetylglutamate kinase: CBP31_08785.
Step 3: N-Acetyl-L-glutamate 5-phosphate => N-Acetyl-L-glutamate 5-semialdehyde. N-Acetyl-L-glutamate 5-semialdehyde + Orthophosphate + NADP+ <=> N-Acetyl-L-glutamate 5-phosphate + NADPH + H+ (R03443, EC 1.2.1.38). Catalysed by N-acetyl-gamma-glutamyl-phosphate reductase: CBP31_08780.
Step 4: N-Acetyl-L-glutamate 5-semialdehyde => N-Acetylornithine. N-Acetylornithine + 2-Oxoglutarate <=> N-Acetyl-L-glutamate 5-semialdehyde + L-Glutamate (R02283, EC 2.6.1.11). Catalysed by acetylornithine/N-succinyldiaminopimelate aminotransferase: CBP31_04225.
Step 5: N-Acetylornithine => L-Ornithine. N-Acetylornithine + H2O <=> Acetate + L-Ornithine (R00669, EC 3.5.1.16). Catalysed by acetylornithine deacetylase: CBP31_08775.

Citrate cycle, first carbon oxidation, oxaloacetate => 2-oxoglutarate (module M00010, complete in this genome)
Step 1: Oxaloacetate + Acetyl-CoA => Citrate. Citrate + CoA <=> Acetyl-CoA + H2O + Oxaloacetate (R00351, EC 2.3.3.1, 2.3.3.5). Catalysed by citrate synthase: CBP31_02025; 2-methylcitrate synthase: CBP31_14115.
Step 2: Citrate => Isocitrate. Citrate <=> cis-Aconitate + H2O (R01325, EC 4.2.1.3). Catalysed by aconitate hydratase 2 / 2-methylisocitrate dehydratase: CBP31_04765; aconitate hydratase A / 2-methylisocitrate dehydratase: CBP31_02640. Then: Isocitrate <=> cis-Aconitate + H2O (R01900, EC 4.2.1.3). Catalysed by aconitate hydratase 2 / 2-methylisocitrate dehydratase: CBP31_04765; aconitate hydratase A / 2-methylisocitrate dehydratase: CBP31_02640. Alternatively: Citrate <=> Isocitrate (R01324, EC 4.2.1.3). Catalysed by aconitate hydratase 2 / 2-methylisocitrate dehydratase: CBP31_04765; aconitate hydratase A / 2-methylisocitrate dehydratase: CBP31_02640.
Step 3: Isocitrate => 2-Oxoglutarate. Isocitrate + NADP+ <=> Oxalosuccinate + NADPH + H+ (R01899, EC 1.1.1.42). Catalysed by isocitrate dehydrogenase: CBP31_09250. Then: Oxalosuccinate <=> 2-Oxoglutarate + CO2 (R00268, EC 1.1.1.42). Catalysed by isocitrate dehydrogenase: CBP31_09250. Alternatively: Isocitrate + NADP+ <=> 2-Oxoglutarate + CO2 + NADPH + H+ (R00267, EC 1.1.1.42). Catalysed by isocitrate dehydrogenase: CBP31_09250. Alternatively: Isocitrate + NAD+ <=> 2-Oxoglutarate + CO2 + NADH + H+ (R00709, EC 1.1.1.41). Catalysed by isocitrate dehydrogenase (NAD+): CBP31_13280.

Serine biosynthesis, glycerate-3P => serine (module M00020, complete in this genome)
Step 1: 3-Phospho-D-glycerate <=> 3-Phosphonooxypyruvate. 3-Phospho-D-glycerate + NAD+ <=> 3-Phosphonooxypyruvate + NADH + H+ (R01513, EC 1.1.1.95). Catalysed by D-3-phosphoglycerate dehydrogenase / 2-oxoglutarate reductase: CBP31_02660.
Step 2: 3-Phosphonooxypyruvate <=> O-Phospho-L-serine. O-Phospho-L-serine + 2-Oxoglutarate <=> 3-Phosphonooxypyruvate + L-Glutamate (R04173, EC 2.6.1.52). Catalysed by phosphoserine aminotransferase: CBP31_01875.
Step 3: O-Phospho-L-serine => L-Serine. O-Phospho-L-serine + H2O <=> L-Serine + Orthophosphate (R00582, EC 3.1.3.3). Catalysed by phosphoserine phosphatase: CBP31_10690.

Phenylalanine biosynthesis, chorismate => phenylpyruvate => phenylalanine (module M00024, complete in this genome)
Step 1: Chorismate <=> Prephenate (R01715, EC 5.4.99.5). Catalysed by chorismate mutase / prephenate dehydratase: CBP31_12930; chorismate mutase / prephenate dehydrogenase: tyrA (CBP31_12925).
Step 2: Prephenate => Phenylpyruvate. Prephenate <=> Phenylpyruvate + H2O + CO2 (R01373, EC 4.2.1.51). Catalysed by chorismate mutase / prephenate dehydratase: CBP31_12930.
Step 3: Phenylpyruvate => L-Phenylalanine. L-Phenylalanine + 2-Oxoglutarate <=> Phenylpyruvate + L-Glutamate (R00694, EC 2.6.1.57, 2.6.1.9). Catalysed by histidinol-phosphate aminotransferase: CBP31_00320, CBP31_01870; aromatic-amino-acid transaminase: CBP31_00385.

Tyrosine biosynthesis, chorismate => HPP => tyrosine (module M00025, complete in this genome)
Step 1: Chorismate => Prephenate. Reaction R01715 (CBP31_12930, tyrA), as in step 1 of module M00024.
Step 2: Prephenate => 3-(4-Hydroxyphenyl)pyruvate. Prephenate + NAD+ <=> 3-(4-Hydroxyphenyl)pyruvate + CO2 + NADH + H+ (R01728, EC 1.3.1.12). Catalysed by chorismate mutase / prephenate dehydrogenase: tyrA.
Step 3: 3-(4-Hydroxyphenyl)pyruvate => L-Tyrosine. L-Tyrosine + 2-Oxoglutarate <=> 3-(4-Hydroxyphenyl)pyruvate + L-Glutamate (R00734, EC 2.6.1.57, 2.6.1.9). Catalysed by histidinol-phosphate aminotransferase: CBP31_00320, CBP31_01870; aromatic-amino-acid transaminase: CBP31_00385.

Proline biosynthesis, glutamate => proline (module M00015, complete in this genome)
Step 1: L-Glutamate => L-Glutamyl 5-phosphate. ATP + L-Glutamate <=> ADP + L-Glutamyl 5-phosphate (R00239, EC 2.7.2.11). Catalysed by glutamate 5-kinase: CBP31_12010.
Step 2: L-Glutamyl 5-phosphate => L-Glutamate 5-semialdehyde. L-Glutamate 5-semialdehyde + Orthophosphate + NADP+ <=> L-Glutamyl 5-phosphate + NADPH + H+ (R03313, EC 1.2.1.41). Catalysed by glutamate-5-semialdehyde dehydrogenase: CBP31_12015.
Step 3: L-Glutamate 5-semialdehyde => (S)-1-Pyrroline-5-carboxylate. L-Glutamate 5-semialdehyde <=> (S)-1-Pyrroline-5-carboxylate + H2O (R03314). Non-enzymatic.
Step 4: (S)-1-Pyrroline-5-carboxylate => L-Proline. L-Proline + NADP+ <=> (S)-1-Pyrroline-5-carboxylate + NADPH + H+ (R01251, EC 1.5.1.2). Catalysed by pyrroline-5-carboxylate reductase: CBP31_04950.

Arginine biosynthesis, ornithine => arginine (module M00844, complete in this genome)
Step 1: Carbamoyl phosphate + L-Ornithine => L-Citrulline. Carbamoyl phosphate + L-Ornithine <=> Orthophosphate + L-Citrulline (R01398, EC 2.1.3.3). Catalysed by ornithine carbamoyltransferase: CBP31_08790.
Step 2: L-Citrulline + L-Aspartate => N-(L-Arginino)succinate. ATP + L-Citrulline + L-Aspartate <=> AMP + Diphosphate + N-(L-Arginino)succinate (R01954, EC 6.3.4.5). Catalysed by argininosuccinate synthase: CBP31_08795.
Step 3: N-(L-Arginino)succinate => L-Arginine + Fumarate. N-(L-Arginino)succinate <=> Fumarate + L-Arginine (R01086, EC 4.3.2.1). Catalysed by argininosuccinate lyase / amino-acid N-acetyltransferase: CBP31_08800.

Lysine biosynthesis, succinyl-DAP pathway, aspartate => lysine (module M00016, partly present)
Step 1: L-Aspartate => 4-Phospho-L-aspartate. Reaction R00480 (CBP31_00690, CBP31_01700, CBP31_08675), as in step 1 of module M00017.
Step 2: 4-Phospho-L-aspartate => L-Aspartate 4-semialdehyde. Reaction R02291 (CBP31_04020), as in step 2 of module M00017.
Step 3: L-Aspartate 4-semialdehyde => (2S,4S)-4-Hydroxy-2,3,4,5-tetrahydrodipicolinate. Reaction R10147 (CBP31_07880, CBP31_09970), as in step 3 of module M00526.
Step 4: (2S,4S)-4-Hydroxy-2,3,4,5-tetrahydrodipicolinate => 2,3,4,5-Tetrahydrodipicolinate. Reaction R04198 (CBP31_13745), as in step 4 of module M00526. Alternatively: Reaction R04199 (CBP31_13745), as in step 4 of module M00526.
Step 5: 2,3,4,5-Tetrahydrodipicolinate => N-Succinyl-2-L-amino-6-oxoheptanedioate. Succinyl-CoA + 2,3,4,5-Tetrahydrodipicolinate + H2O <=> CoA + N-Succinyl-2-L-amino-6-oxoheptanedioate (R04365, EC 2.3.1.117). Catalysed by 2,3,4,5-tetrahydropyridine-2,6-dicarboxylate N-succinyltransferase: CBP31_00910.
Step 6: N-Succinyl-2-L-amino-6-oxoheptanedioate => N-Succinyl-LL-2,6-diaminoheptanedioate. N-Succinyl-LL-2,6-diaminoheptanedioate + 2-Oxoglutarate <=> N-Succinyl-2-L-amino-6-oxoheptanedioate + L-Glutamate (R04475, EC 2.6.1.17). Catalysed by acetylornithine/N-succinyldiaminopimelate aminotransferase: CBP31_04225.
Step 7: N-Succinyl-LL-2,6-diaminoheptanedioate => LL-2,6-Diaminoheptanedioate. Reaction R02734. No gene is listed for this step.
Step 8: LL-2,6-Diaminoheptanedioate <=> meso-2,6-Diaminoheptanedioate (R02735, EC 5.1.1.7). Catalysed by diaminopimelate epimerase: CBP31_07715.
Step 9: meso-2,6-Diaminoheptanedioate => L-Lysine. Reaction R00451 (CBP31_00905, CBP31_07710), as in step 7 of module M00526.

Pentose phosphate pathway, non-oxidative phase, fructose-6P => ribose-5P (module M00007, partly present)
Step 1: D-Fructose 6-phosphate + D-Glyceraldehyde 3-phosphate <=> D-Erythrose 4-phosphate + D-Xylulose 5-phosphate (R01067, EC 2.2.1.1). Catalysed by transketolase: CBP31_13800.
Step 2: D-Erythrose 4-phosphate + D-Fructose 6-phosphate <=> Sedoheptulose 7-phosphate + D-Glyceraldehyde 3-phosphate. Sedoheptulose 7-phosphate + D-Glyceraldehyde 3-phosphate <=> D-Erythrose 4-phosphate + D-Fructose 6-phosphate (R08575, EC 2.2.1.2). Catalysed by transaldolase: CBP31_12380.
Step 3: Sedoheptulose 7-phosphate + D-Glyceraldehyde 3-phosphate <=> D-Ribose 5-phosphate + D-Xylulose 5-phosphate (R01641, EC 2.2.1.1). Catalysed by transketolase: CBP31_13800.
Step 4: D-Xylulose 5-phosphate <=> D-Ribulose 5-phosphate. D-Ribulose 5-phosphate <=> D-Xylulose 5-phosphate (R01529, EC 5.1.3.1). Catalysed by ribulose-phosphate 3-epimerase: CBP31_04365.
Step 5: D-Ribulose 5-phosphate <=> D-Ribose 5-phosphate. Reaction R01056. No gene is listed for this step.

Isoleucine biosynthesis, pyruvate => 2-oxobutanoate (module M00535, partly present)
Step 1: Pyruvate => (R)-2-Methylmalate. Reaction R07399. No gene is listed for this step.
Step 2: (R)-2-Methylmalate => 2-Methylmaleate. (R)-2-Methylmalate <=> 2-Methylmaleate + H2O (R03896, EC 4.2.1.35). Catalysed by 3-isopropylmalate/(R)-2-methylmalate dehydratase large subunit: CBP31_05535; 3-isopropylmalate/(R)-2-methylmalate dehydratase small subunit: CBP31_05540.
Step 3: 2-Methylmaleate => D-erythro-3-Methylmalate. 2-Methylmaleate + H2O <=> D-erythro-3-Methylmalate (R03898, EC 4.2.1.35). Catalysed by 3-isopropylmalate/(R)-2-methylmalate dehydratase large subunit: CBP31_05535; 3-isopropylmalate/(R)-2-methylmalate dehydratase small subunit: CBP31_05540.
Step 4: D-erythro-3-Methylmalate => 2-Oxobutanoate. 2-Oxobutanoate + CO2 + NADH + H+ <=> D-erythro-3-Methylmalate + NAD+ (R00994, EC 1.1.1.85). Catalysed by 3-isopropylmalate dehydrogenase: CBP31_05530.

Cysteine biosynthesis, methionine => cysteine (module M00609, partly present)
Step 1: L-Methionine => S-Adenosyl-L-methionine. Orthophosphate + Diphosphate + S-Adenosyl-L-methionine <=> ATP + L-Methionine + H2O (R00177, EC 2.5.1.6). Catalysed by S-adenosylmethionine synthetase: CBP31_13795.
Step 2: S-Adenosyl-L-methionine => S-Adenosyl-L-homocysteine. Reaction R10404. No gene is listed for this step.
Step 3: S-Adenosyl-L-homocysteine => S-Ribosyl-L-homocysteine. S-Adenosyl-L-homocysteine + H2O <=> S-Ribosyl-L-homocysteine + Adenine (R00194, EC 3.2.2.9). Catalysed by adenosylhomocysteine nucleosidase: CBP31_05675.
Step 4: S-Ribosyl-L-homocysteine => L-Homocysteine. S-Ribosyl-L-homocysteine <=> (S)-4,5-Dihydroxypentane-2,3-dione + L-Homocysteine (R01291, EC 4.4.1.21). Catalysed by S-ribosylhomocysteine lyase: CBP31_10380.
Step 5: L-Homocysteine => L-Cystathionine. Reaction R10305. No gene is listed for this step.
Step 6: L-Cystathionine => L-Cysteine. Reaction R01001. No gene is listed for this step.

Formaldehyde assimilation, ribulose monophosphate pathway (module M00345, partly present)
Step 1: D-Ribulose 5-phosphate + Formaldehyde <=> D-arabino-Hex-3-ulose 6-phosphate. Reaction R05338. No gene is listed for this step.
Step 2: D-arabino-Hex-3-ulose 6-phosphate <=> D-Fructose 6-phosphate. Reaction R05339. No gene is listed for this step.
Step 3: D-Fructose 6-phosphate <=> D-Fructose 1,6-bisphosphate. ATP + D-Fructose 6-phosphate <=> ADP + D-Fructose 1,6-bisphosphate (R00756, EC 2.7.1.11). Catalysed by 6-phosphofructokinase 1: CBP31_01065.
Step 4: D-Fructose 1,6-bisphosphate <=> D-Glyceraldehyde 3-phosphate. D-Fructose 1,6-bisphosphate <=> Glycerone phosphate + D-Glyceraldehyde 3-phosphate (R01068, EC 4.1.2.13). Catalysed by fructose-bisphosphate aldolase, class II: CBP31_02710.

Further reactions
  N-Acetyl-L-citrulline => L-Citrulline. N-Acetyl-L-citrulline + H2O <=> Acetate + L-Citrulline (R09107, EC 3.5.1.16). Catalysed by acetylornithine deacetylase: CBP31_08775.
  L-Threonine => 2-Oxobutanoate. L-Threonine <=> 2-Oxobutanoate + Ammonia (R00996, EC 4.3.1.19). Catalysed by threonine dehydratase: CBP31_07665.
  O-Phospho-L-homoserine => L-Threonine. O-Phospho-L-homoserine + H2O <=> L-Threonine + Orthophosphate (R01466, EC 4.2.3.1). Catalysed by threonine synthase: CBP31_03515.
  Prephenate => L-Arogenate. Oxaloacetate + L-Arogenate <=> L-Aspartate + Prephenate (R01731, EC 2.6.1.57). Catalysed by aromatic-amino-acid transaminase: CBP31_00385.
  L-Arogenate => L-Phenylalanine. L-Arogenate <=> L-Phenylalanine + H2O + CO2 (R00691, EC 4.2.1.51). Catalysed by chorismate mutase / prephenate dehydratase: CBP31_12930.
  L-Serine => O-Acetyl-L-serine. L-Serine + Acetyl-CoA <=> O-Acetyl-L-serine + CoA (R00586, EC 2.3.1.30). Catalysed by serine O-acetyltransferase: CBP31_06495.
  D-Ribose 5-phosphate => 5-Phospho-alpha-D-ribose 1-diphosphate. ATP + D-Ribose 5-phosphate <=> AMP + 5-Phospho-alpha-D-ribose 1-diphosphate (R01049, EC 2.7.6.1). Catalysed by ribose-phosphate pyrophosphokinase: CBP31_12265.
  L-Aspartate 4-semialdehyde => L-2,4-Diaminobutanoate. L-Glutamate + L-Aspartate 4-semialdehyde <=> 2-Oxoglutarate + L-2,4-Diaminobutanoate (R06977, EC 2.6.1.76). Catalysed by diaminobutyrate-2-oxoglutarate transaminase: CBP31_00700.
  3-Methyl-2-oxobutanoic acid => alpha-Isopropylmalate. alpha-Isopropylmalate + CoA <=> Acetyl-CoA + 3-Methyl-2-oxobutanoic acid + H2O (R01213, EC 2.3.3.13). Catalysed by 2-isopropylmalate synthase: CBP31_03065, CBP31_05525.
  alpha-Isopropylmalate => (2R,3S)-3-Isopropylmalate. (2R,3S)-3-Isopropylmalate <=> alpha-Isopropylmalate (R10170, EC 4.2.1.33). Catalysed by 3-isopropylmalate/(R)-2-methylmalate dehydratase large subunit: CBP31_05535; 3-isopropylmalate/(R)-2-methylmalate dehydratase small subunit: CBP31_05540.
  (2R,3S)-3-Isopropylmalate => 4-Methyl-2-oxopentanoate. (2R,3S)-3-Isopropylmalate + NAD+ <=> 4-Methyl-2-oxopentanoate + CO2 + NADH + H+ (R10052, EC 1.1.1.85). Catalysed by 3-isopropylmalate dehydrogenase: CBP31_05530.
  L-Aspartate => L-Asparagine. ATP + L-Aspartate + Ammonia <=> AMP + Diphosphate + L-Asparagine (R00483, EC 6.3.1.1). Catalysed by aspartate--ammonia ligase: CBP31_06080.
  L-Glutamate => L-Glutamine. ATP + L-Glutamate + Ammonia <=> ADP + Orthophosphate + L-Glutamine (R00253, EC 6.3.1.2). Catalysed by glutamine synthetase: CBP31_07970.
  L-Glutamine => L-Glutamate. 2 L-Glutamate + NADP+ <=> L-Glutamine + 2-Oxoglutarate + NADPH + H+ (R00114, EC 1.4.1.13). Catalysed by glutamate synthase (NADPH) large chain: CBP31_05665; glutamate synthase (NADPH) small chain: CBP31_05670.
  Glycine <=> L-Serine. 5,10-Methylenetetrahydrofolate + Glycine + H2O <=> Tetrahydrofolate + L-Serine (R00945, EC 2.1.2.1). Catalysed by glycine hydroxymethyltransferase: glyA (CBP31_11740).
  L-Serine => Pyruvate. L-Serine <=> Pyruvate + Ammonia (R00220, EC 4.3.1.17, 4.3.1.19). Catalysed by L-serine dehydratase: CBP31_14980; threonine dehydratase: CBP31_07665.
  2-Oxoglutarate <=> L-Glutamate. L-Alanine + 2-Oxoglutarate <=> Pyruvate + L-Glutamate (R00258, EC 2.6.1.2). Catalysed by alanine-synthesizing transaminase: CBP31_03730.
  (S)-1-Pyrroline-5-carboxylate => L-Proline. L-Proline + NAD+ <=> (S)-1-Pyrroline-5-carboxylate + NADH + H+ (R01248, EC 1.5.1.2). Catalysed by pyrroline-5-carboxylate reductase: CBP31_04950.
  L-Histidinol => L-Histidine. L-Histidinol + 2 NAD+ + H2O <=> L-Histidine + 2 NADH + 2 H+ (R01158, EC 1.1.1.23). Catalysed by histidinol dehydrogenase: CBP31_00315.
  L-Leucine <=> 4-Methyl-2-oxopentanoate. L-Leucine + 2-Oxoglutarate <=> 4-Methyl-2-oxopentanoate + L-Glutamate (R01090, EC 2.6.1.42). Catalysed by branched-chain amino acid aminotransferase: CBP31_07310.

Modules complete in this genome
  Lysine biosynthesis, DAP dehydrogenase pathway, aspartate => lysine (M00526)
  Valine/isoleucine biosynthesis, pyruvate => valine / 2-oxobutanoate => isoleucine (M00019)
  Serine biosynthesis, glycerate-3P => serine (M00020)
  Cysteine biosynthesis, serine => cysteine (M00021)
  Shikimate pathway, phosphoenolpyruvate + erythrose-4P => chorismate (M00022)
  Tryptophan biosynthesis, chorismate => tryptophan (M00023)
  Phenylalanine biosynthesis, chorismate => phenylpyruvate => phenylalanine (M00024)
  Tyrosine biosynthesis, chorismate => HPP => tyrosine (M00025)
  Histidine biosynthesis, PRPP => histidine (M00026)
  Ornithine biosynthesis, glutamate => ornithine (M00028)
  Ectoine biosynthesis, aspartate => ectoine (M00033)
  Citrate cycle, first carbon oxidation, oxaloacetate => 2-oxoglutarate (M00010)
  Glycolysis, core module involving three-carbon compounds (M00002)
  PRPP biosynthesis, ribose-5P => PRPP (M00005)
  Proline biosynthesis, glutamate => proline (M00015)
  Methionine biosynthesis, aspartate => homoserine => methionine (M00017)
  Threonine biosynthesis, aspartate => homoserine => threonine (M00018)
  Isoleucine biosynthesis, threonine => 2-oxobutanoate => isoleucine (M00570)
  Leucine biosynthesis, 2-oxoisovalerate => 2-oxoisocaproate (M00432)
  Arginine biosynthesis, ornithine => arginine (M00844)
